Fatty acid metabolism - Lactococcus protaetiae
KEGG pathway lack01212
Organism: Lactococcus protaetiae (Prokaryotes > Bacteria > Bacilli > Lactococcus)
Projected from a reference pathway through KEGG orthologs, so not all of it need apply to this organism.
Class: Pathway map

Fatty acid biosynthesis, elongation (module M00083, complete in this genome)
1) Acetyl-[acyl-carrier protein] + Malonyl-[acyl-carrier protein] => Acetoacetyl-[acp]. Acetyl-[acyl-carrier protein] + Malonyl-[acyl-carrier protein] <=> Acetoacetyl-[acp] + CO2 + Acyl-carrier protein (R04355, EC 2.3.1.179). Catalysed by 3-oxoacyl-[acyl-carrier-protein] synthase II: fabF (FLP15_06755).
2) Acetoacetyl-[acp] => (3R)-3-Hydroxybutanoyl-[acyl-carrier protein]. (3R)-3-Hydroxybutanoyl-[acyl-carrier protein] + NADP+ <=> Acetoacetyl-[acp] + NADPH + H+ (R04533, EC 1.1.1.100). Catalysed by 3-oxoacyl-[acyl-carrier protein] reductase: FLP15_06825.
3) (3R)-3-Hydroxybutanoyl-[acyl-carrier protein] => But-2-enoyl-[acyl-carrier protein]. (3R)-3-Hydroxybutanoyl-[acyl-carrier protein] <=> But-2-enoyl-[acyl-carrier protein] + H2O (R04428, EC 4.2.1.59). Catalysed by 3-hydroxyacyl-[acyl-carrier-protein] dehydratase: fabZ (FLP15_05470), fabZ (FLP15_06765).
4) But-2-enoyl-[acyl-carrier protein] => Butyryl-[acp]. Butyryl-[acp] + NAD+ <=> But-2-enoyl-[acyl-carrier protein] + NADH + H+ (R04429, EC 1.3.1.9). Catalysed by enoyl-[acyl-carrier protein] reductase I: fabI (FLP15_05475). Alternatively: Butyryl-[acp] + NADP+ <=> But-2-enoyl-[acyl-carrier protein] + NADPH + H+ (R04430, EC 1.3.1.10). Catalysed by enoyl-[acyl-carrier protein] reductase I: fabI.
5) Butyryl-[acp] + Malonyl-[acyl-carrier protein] => 3-Oxohexanoyl-[acp]. Butyryl-[acp] + Malonyl-[acyl-carrier protein] <=> 3-Oxohexanoyl-[acp] + CO2 + Acyl-carrier protein (R04952, EC 2.3.1.179). Catalysed by 3-oxoacyl-[acyl-carrier-protein] synthase II: fabF.
6) 3-Oxohexanoyl-[acp] => (3R)-3-Hydroxyhexanoyl-[acyl-carrier protein]. (3R)-3-Hydroxyhexanoyl-[acyl-carrier protein] + NADP+ <=> 3-Oxohexanoyl-[acp] + NADPH + H+ (R04953, EC 1.1.1.100). Catalysed by 3-oxoacyl-[acyl-carrier protein] reductase: FLP15_06825.
7) (3R)-3-Hydroxyhexanoyl-[acyl-carrier protein] => trans-Hex-2-enoyl-[acp]. (3R)-3-Hydroxyhexanoyl-[acyl-carrier protein] <=> trans-Hex-2-enoyl-[acp] + H2O (R04954, EC 4.2.1.59). Catalysed by 3-hydroxyacyl-[acyl-carrier-protein] dehydratase: fabZ.
8) trans-Hex-2-enoyl-[acp] => Hexanoyl-[acp]. Hexanoyl-[acp] + NAD+ <=> trans-Hex-2-enoyl-[acp] + NADH + H+ (R04955, EC 1.3.1.9). Catalysed by enoyl-[acyl-carrier protein] reductase I: fabI. Alternatively: Hexanoyl-[acp] + NADP+ <=> trans-Hex-2-enoyl-[acp] + NADPH + H+ (R04956, EC 1.3.1.10). Catalysed by enoyl-[acyl-carrier protein] reductase I: fabI.
9) Hexanoyl-[acp] + Malonyl-[acyl-carrier protein] => 3-Oxooctanoyl-[acp]. Hexanoyl-[acp] + Malonyl-[acyl-carrier protein] <=> 3-Oxooctanoyl-[acp] + CO2 + Acyl-carrier protein (R04957, EC 2.3.1.179). Catalysed by 3-oxoacyl-[acyl-carrier-protein] synthase II: fabF.
10) 3-Oxooctanoyl-[acp] => (3R)-3-Hydroxyoctanoyl-[acyl-carrier protein]. (3R)-3-Hydroxyoctanoyl-[acyl-carrier protein] + NADP+ <=> 3-Oxooctanoyl-[acp] + NADPH + H+ (R04536, EC 1.1.1.100). Catalysed by 3-oxoacyl-[acyl-carrier protein] reductase: FLP15_06825.
11) (3R)-3-Hydroxyoctanoyl-[acyl-carrier protein] => trans-Oct-2-enoyl-[acp]. (3R)-3-Hydroxyoctanoyl-[acyl-carrier protein] <=> trans-Oct-2-enoyl-[acp] + H2O (R04537, EC 4.2.1.59). Catalysed by 3-hydroxyacyl-[acyl-carrier-protein] dehydratase: fabZ.
12) trans-Oct-2-enoyl-[acp] => Octanoyl-[acp]. Octanoyl-[acp] + NAD+ <=> trans-Oct-2-enoyl-[acp] + NADH + H+ (R04958, EC 1.3.1.9). Catalysed by enoyl-[acyl-carrier protein] reductase I: fabI. Alternatively: Octanoyl-[acp] + NADP+ <=> trans-Oct-2-enoyl-[acp] + NADPH + H+ (R04959, EC 1.3.1.10). Catalysed by enoyl-[acyl-carrier protein] reductase I: fabI.
13) Octanoyl-[acp] + Malonyl-[acyl-carrier protein] => 3-Oxodecanoyl-[acp]. Octanoyl-[acp] + Malonyl-[acyl-carrier protein] <=> 3-Oxodecanoyl-[acp] + CO2 + Acyl-carrier protein (R04960, EC 2.3.1.179). Catalysed by 3-oxoacyl-[acyl-carrier-protein] synthase II: fabF.
14) 3-Oxodecanoyl-[acp] => (3R)-3-Hydroxydecanoyl-[acyl-carrier protein]. (3R)-3-Hydroxydecanoyl-[acyl-carrier protein] + NADP+ <=> 3-Oxodecanoyl-[acp] + NADPH (R04534, EC 1.1.1.100). Catalysed by 3-oxoacyl-[acyl-carrier protein] reductase: FLP15_06825.
15) (3R)-3-Hydroxydecanoyl-[acyl-carrier protein] => trans-Dec-2-enoyl-[acp]. (3R)-3-Hydroxydecanoyl-[acyl-carrier protein] <=> trans-Dec-2-enoyl-[acp] + H2O (R04535, EC 4.2.1.59). Catalysed by 3-hydroxyacyl-[acyl-carrier-protein] dehydratase: fabZ.
16) trans-Dec-2-enoyl-[acp] => Decanoyl-[acp]. Decanoyl-[acp] + NAD+ <=> trans-Dec-2-enoyl-[acp] + NADH + H+ (R04961, EC 1.3.1.9). Catalysed by enoyl-[acyl-carrier protein] reductase I: fabI. Alternatively: Decanoyl-[acp] + NADP+ <=> trans-Dec-2-enoyl-[acp] + NADPH + H+ (R04962, EC 1.3.1.10). Catalysed by enoyl-[acyl-carrier protein] reductase I: fabI.
17) Decanoyl-[acp] + Malonyl-[acyl-carrier protein] => 3-Oxododecanoyl-[acp]. Decanoyl-[acp] + Malonyl-[acyl-carrier protein] <=> 3-Oxododecanoyl-[acp] + CO2 + Acyl-carrier protein (R04963, EC 2.3.1.179). Catalysed by 3-oxoacyl-[acyl-carrier-protein] synthase II: fabF.
18) 3-Oxododecanoyl-[acp] => (3R)-3-Hydroxydodecanoyl-[acyl-carrier protein]. (3R)-3-Hydroxydodecanoyl-[acyl-carrier protein] + NADP+ <=> 3-Oxododecanoyl-[acp] + NADPH + H+ (R04964, EC 1.1.1.100). Catalysed by 3-oxoacyl-[acyl-carrier protein] reductase: FLP15_06825.
19) (3R)-3-Hydroxydodecanoyl-[acyl-carrier protein] => trans-Dodec-2-enoyl-[acp]. (3R)-3-Hydroxydodecanoyl-[acyl-carrier protein] <=> trans-Dodec-2-enoyl-[acp] + H2O (R04965, EC 4.2.1.59). Catalysed by 3-hydroxyacyl-[acyl-carrier-protein] dehydratase: fabZ.
20) trans-Dodec-2-enoyl-[acp] => Dodecanoyl-[acyl-carrier protein]. Dodecanoyl-[acyl-carrier protein] + NAD+ <=> trans-Dodec-2-enoyl-[acp] + NADH + H+ (R04724, EC 1.3.1.9). Catalysed by enoyl-[acyl-carrier protein] reductase I: fabI. Alternatively: Dodecanoyl-[acyl-carrier protein] + NADP+ <=> trans-Dodec-2-enoyl-[acp] + NADPH + H+ (R04725, EC 1.3.1.10). Catalysed by enoyl-[acyl-carrier protein] reductase I: fabI.
21) Dodecanoyl-[acyl-carrier protein] + Malonyl-[acyl-carrier protein] => 3-Oxotetradecanoyl-[acp]. Dodecanoyl-[acyl-carrier protein] + Malonyl-[acyl-carrier protein] <=> 3-Oxotetradecanoyl-[acp] + CO2 + Acyl-carrier protein (R04726, EC 2.3.1.179). Catalysed by 3-oxoacyl-[acyl-carrier-protein] synthase II: fabF.
22) 3-Oxotetradecanoyl-[acp] => (3R)-3-Hydroxytetradecanoyl-[acyl-carrier protein]. (3R)-3-Hydroxytetradecanoyl-[acyl-carrier protein] + NADP+ <=> 3-Oxotetradecanoyl-[acp] + NADPH + H+ (R04566, EC 1.1.1.100). Catalysed by 3-oxoacyl-[acyl-carrier protein] reductase: FLP15_06825.
23) (3R)-3-Hydroxytetradecanoyl-[acyl-carrier protein] => trans-Tetradec-2-enoyl-[acp]. (3R)-3-Hydroxytetradecanoyl-[acyl-carrier protein] <=> trans-Tetradec-2-enoyl-[acp] + H2O (R04568, EC 4.2.1.59). Catalysed by 3-hydroxyacyl-[acyl-carrier-protein] dehydratase: fabZ.
24) trans-Tetradec-2-enoyl-[acp] => Tetradecanoyl-[acp]. Tetradecanoyl-[acp] + NAD+ <=> trans-Tetradec-2-enoyl-[acp] + NADH + H+ (R04966, EC 1.3.1.9). Catalysed by enoyl-[acyl-carrier protein] reductase I: fabI. Alternatively: Tetradecanoyl-[acp] + NADP+ <=> trans-Tetradec-2-enoyl-[acp] + NADPH + H+ (R04967, EC 1.3.1.10). Catalysed by enoyl-[acyl-carrier protein] reductase I: fabI.
25) Tetradecanoyl-[acp] + Malonyl-[acyl-carrier protein] => 3-Oxohexadecanoyl-[acp]. Tetradecanoyl-[acp] + Malonyl-[acyl-carrier protein] <=> 3-Oxohexadecanoyl-[acp] + CO2 + Acyl-carrier protein (R04968, EC 2.3.1.179). Catalysed by 3-oxoacyl-[acyl-carrier-protein] synthase II: fabF.
26) 3-Oxohexadecanoyl-[acp] => (3R)-3-Hydroxypalmitoyl-[acyl-carrier protein]. (3R)-3-Hydroxypalmitoyl-[acyl-carrier protein] + NADP+ <=> 3-Oxohexadecanoyl-[acp] + NADPH + H+ (R04543, EC 1.1.1.100). Catalysed by 3-oxoacyl-[acyl-carrier protein] reductase: FLP15_06825.
27) (3R)-3-Hydroxypalmitoyl-[acyl-carrier protein] => trans-Hexadec-2-enoyl-[acp]. (3R)-3-Hydroxypalmitoyl-[acyl-carrier protein] <=> trans-Hexadec-2-enoyl-[acp] + H2O (R04544, EC 4.2.1.59). Catalysed by 3-hydroxyacyl-[acyl-carrier-protein] dehydratase: fabZ.
28) trans-Hexadec-2-enoyl-[acp] => Hexadecanoyl-[acp]. Hexadecanoyl-[acp] + NAD+ <=> trans-Hexadec-2-enoyl-[acp] + NADH + H+ (R04969, EC 1.3.1.9). Catalysed by enoyl-[acyl-carrier protein] reductase I: fabI. Alternatively: Hexadecanoyl-[acp] + NADP+ <=> trans-Hexadec-2-enoyl-[acp] + NADPH + H+ (R04970, EC 1.3.1.10). Catalysed by enoyl-[acyl-carrier protein] reductase I: fabI.

Fatty acid biosynthesis, initiation (module M00082, complete in this genome)
1) Acetyl-CoA => Malonyl-CoA. ATP + Acetyl-CoA + HCO3- <=> ADP + Orthophosphate + Malonyl-CoA (R00742, EC 6.4.1.2). Catalysed by acetyl-CoA carboxylase, biotin carboxylase subunit: accC (FLP15_06770); acetyl-CoA carboxylase carboxyl transferase subunit alpha: FLP15_06780; acetyl-CoA carboxylase carboxyl transferase subunit beta: FLP15_06775; acetyl-CoA carboxylase biotin carboxyl carrier protein: FLP15_06760.
2) Malonyl-CoA => Malonyl-[acyl-carrier protein]. Malonyl-CoA + Acyl-carrier protein <=> CoA + Malonyl-[acyl-carrier protein] (R01626, EC 2.3.1.39). Catalysed by [acyl-carrier-protein] S-malonyltransferase: fabD (FLP15_06745).
3) From the substrate of step 1: Acetyl-CoA => Acetyl-[acyl-carrier protein]. Reaction R01624. No gene is listed for this step.
4) Acetyl-[acyl-carrier protein] + Malonyl-[acyl-carrier protein] => Acetoacetyl-[acp]. Reaction R04355 (fabF), as in step 1 of module M00083.
* Alternative to steps 3-4: Acetyl-CoA + Malonyl-[acyl-carrier protein] => Acetoacetyl-[acp]. Acetyl-CoA + Malonyl-[acyl-carrier protein] <=> Acetoacetyl-[acp] + CoA + CO2 (R10707, EC 2.3.1.180). Catalysed by 3-oxoacyl-[acyl-carrier-protein] synthase III: FLP15_06735.

Further reactions
* Hexadecanoyl-[acp] => 3-Oxostearoyl-[acp]. Hexadecanoyl-[acp] + Malonyl-[acyl-carrier protein] <=> 3-Oxostearoyl-[acp] + Acyl-carrier protein + CO2 (R07762, EC 2.3.1.179). Catalysed by 3-oxoacyl-[acyl-carrier-protein] synthase II: fabF.
* 3-Oxostearoyl-[acp] => (3R)-3-Hydroxyoctadecanoyl-[acyl-carrier protein]. 3-Oxostearoyl-[acp] + NADPH + H+ <=> (3R)-3-Hydroxyoctadecanoyl-[acyl-carrier protein] + NADP+ (R07763, EC 1.1.1.100). Catalysed by 3-oxoacyl-[acyl-carrier protein] reductase: FLP15_06825.
* (3R)-3-Hydroxyoctadecanoyl-[acyl-carrier protein] => (2E)-Octadecenoyl-[acp]. (3R)-3-Hydroxyoctadecanoyl-[acyl-carrier protein] <=> (2E)-Octadecenoyl-[acp] + H2O (R07764, EC 2.3.1.-, 4.2.1.-). Catalysed by 3-hydroxyacyl-[acyl-carrier-protein] dehydratase: fabZ.
* (2E)-Octadecenoyl-[acp] => Octadecanoyl-[acyl-carrier protein]. (2E)-Octadecenoyl-[acp] + NADH + H+ <=> Octadecanoyl-[acyl-carrier protein] + NAD+ (R07765, EC 1.3.1.9). Catalysed by enoyl-[acyl-carrier protein] reductase I: fabI.

Modules complete in this genome
* Fatty acid biosynthesis, initiation (M00082)
* Fatty acid biosynthesis, elongation (M00083)
